Biotin metabolism in Photobacterium sp SKA34
Subsystem of AGORA2 Photobacterium sp SKA34, a genome-scale metabolic model of Photobacterium sp SKA34, version 2.01. It holds 7 reactions and 8 genes.
Reactions are grouped by the subsystem they have in other AGORA2 strains.

- L-alanine + H+ + Pimeloyl-CoA <-> 8-Amino-7-oxononanoate + CO2 + CoA in the cytoplasm. 8-amino-7-oxononanoate synthase (EC 2.3.1.47), encoded by Photobacterium_sp_SKA34__.RAST.CDS.2594. MetaNetX MNXR733.
- 8-Amino-7-oxononanoate + S-Adenosyl-L-methionine <-> S-Adenosyl-4-methylthio-2-oxobutanoate + 7,8-Diaminononanoate in the cytoplasm. adenosylmethionine-8-amino-7-oxononanoate transaminase (EC 2.6.1.62), encoded by Photobacterium_sp_SKA34__.RAST.CDS.2596. MetaNetX MNXR700.
- ATP + CO2 + 7,8-Diaminononanoate -> ADP + Dethiobiotin + 3 H+ + phosphate in the cytoplasm. dethiobiotin synthase (EC 6.3.3.3), encoded by Photobacterium_sp_SKA34__.RAST.CDS.2592. MetaNetX MNXR1455.
- S-Adenosyl-L-methionine + Dethiobiotin + Sulfur -> Biotin + 5-Deoxyadenosine + H+ + L-methionine in the cytoplasm. Biotin synthase (EC 2.8.1.6), encoded by Photobacterium_sp_SKA34__.RAST.CDS.2595. MetaNetX MNXR81823.
- d-biotin d-sulfoxide + H+ + NADH -> Biotin + H2O + NAD+ in the cytoplasm. Biotin sulfoxide reductase (EC 1.-.-.-), encoded by Photobacterium_sp_SKA34__.RAST.CDS.1917. MetaNetX MNXR26767.
- d-biotin d-sulfoxide + H+ + NADPH -> Biotin + H2O + NADP+ in the cytoplasm. Biotin sulfoxide reductase (EC 1.-.-.-), encoded by Photobacterium_sp_SKA34__.RAST.CDS.1917. MetaNetX MNXR26768.
- Holocarboxylase (biotin covalent bound to Lys residue of apoC) + ATP + Bicarbonate -> ADP + Carboxybiotin-carboxyl-carrier protein + H+ + phosphate in the cytoplasm. biotin-carboxyl-carrier-protein:carbon-dioxide ligase (ADP-forming), encoded by Photobacterium_sp_SKA34__.RAST.CDS.85 and unknown gene and Photobacterium_sp_SKA34__.RAST.CDS.86 and Photobacterium_sp_SKA34__.RAST.CDS.4398.